One subsystem of AGORA 1.03 Prevotella buccae ATCC 33574, a genome-scale metabolic model of Prevotella buccae ATCC 33574: 30 reactions and 21 genes.

reaction | equation | compartment | EC | gene rule | PMID
4-amino-4-deoxychorismate synthase | chorismate + L-glutamine => 4-amino-4-deoxychorismate + L-glutamate(1-) | cytosol | 2.6.1.85 | 873513.3.peg.1536 or 873513.3.peg.1898 | -
4-aminobenzoate synthase | 4-amino-4-deoxychorismate => 4-Aminobenzoate + proton + pyruvate | cytosol | 4.1.3.38 | 873513.3.peg.1536 or 873513.3.peg.1898 | -
dihydropteroate synthase | 2-Amino-4-hydroxy-6-hydroxymethyl-7,8-dihydropteridine + 4-Aminobenzoate => Dihydropteroate + Water | cytosol | - | g.3531.peg.1362 | -
dihydrofolate synthase | ATP + Dihydropteroate + L-glutamate(1-) => ADP + 7,8-Dihydrofolate + proton + hydrogenphosphate | cytosol | 6.3.2.12, 6.3.2.17 | 873513.3.peg.2334 | -
dihydrofolate reductase | 7,8-Dihydrofolate + Nicotinamide adenine dinucleotide phosphate <=> Folate + Nicotinamide adenine dinucleotide phosphate - reduced | cytosol | - | g.3531.peg.1281 | -
Dihydrofolate Reductase | 7,8-Dihydrofolate + proton + Nicotinamide adenine dinucleotide phosphate - reduced <=> Nicotinamide adenine dinucleotide phosphate + 5,6,7,8-Tetrahydrofolate | cytosol | 1.5.1.3 | 873513.3.peg.2059 | -
Folylpolyglutamate Synthetase | ATP + 4 L-glutamate(1-) + 5,6,7,8-Tetrahydrofolate => pentaglutamyl folate (THF) + ADP + 3 Water + proton + hydrogenphosphate | cytosol | - | 873513.3.peg.2334 | -
TetrahydrofolateL-glutamate gamma-ligase (ADP-forming) | ATP + L-glutamate(1-) + 5,6,7,8-Tetrahydrofolate => ADP + proton + hydrogenphosphate + Tetrahydrofolyl-[Glu](2) | cytosol | 6.3.2.17 | g.3531.peg.1203 and g.3531.peg.1203 | -
Glutamate formiminotransferase (EC 2.1.2.5) @ Glutamate formyltransferase | 5-Formiminotetrahydrofolate + L-glutamate(1-) <=> N-Formimidoyl-L-glutamate + proton + 5,6,7,8-Tetrahydrofolate | cytosol | - | g.3531.peg.2333 | -
Glycine Cleavage System | Glycine + Nicotinamide adenine dinucleotide + 5,6,7,8-Tetrahydrofolate => carbon dioxide + 5,10-Methylenetetrahydrofolate + Nicotinamide adenine dinucleotide - reduced + Ammonium | cytosol | 1.4.4.2, 1.8.1.4, 2.1.2.10 | g.3531.peg.134 | -
methylenetetrahydrofolate reductase NADPH2 | 5-Methyltetrahydrofolate + Nicotinamide adenine dinucleotide phosphate <=> 2 proton + 5,10-Methylenetetrahydrofolate + Nicotinamide adenine dinucleotide phosphate - reduced | cytosol | - | g.3531.peg.165 | -
Methylenetetrahydrofolate Dehydrogenase (NADP) | 5,10-Methylenetetrahydrofolate + Nicotinamide adenine dinucleotide phosphate <=> 5,10-Methenyltetrahydrofolate + Nicotinamide adenine dinucleotide phosphate - reduced | cytosol | 1.5.1.5 | g.3531.peg.623 and g.3531.peg.623 | -
aminomethyltransferase | 5-formyltetrahydrofolate(2-) + proton <=> Water + 5,10-Methenyltetrahydrofolate | cytosol | - | g.3531.peg.134 | -
Methenyltetrahydrofolate Cyclohydrolase | Water + 5,10-Methenyltetrahydrofolate <=> 10-Formyltetrahydrofolate + proton | cytosol | 1.5.1.15, 3.5.4.9 | g.3531.peg.623 and g.3531.peg.623 | -
Folylpolyglutamate Synthetase (10Fthf) | 10-Formyltetrahydrofolate + ATP + 4 L-glutamate(1-) => 10-formyltetrahydrofolate-[Glu](5) + ADP + 3 Water + proton + hydrogenphosphate | cytosol | - | g.3531.peg.1203 and g.3531.peg.1203 | -
formyltetrahydrofolate deformylase | 10-Formyltetrahydrofolate + Water => Formate + proton + 5,6,7,8-Tetrahydrofolate | cytosol | 3.5.1.10 | g.3531.peg.1881 | -
5-Methyltetrahydrofolate:NAD+ Oxidoreductase / Ec:1.5.1.20 | 5-Methyltetrahydrofolate + Nicotinamide adenine dinucleotide <=> 2 proton + 5,10-Methylenetetrahydrofolate + Nicotinamide adenine dinucleotide - reduced | cytosol | - | g.3531.peg.165 | -
dihydropteroate synthase | 4-Aminobenzoate + 6-hydroxymethyl-dihydropterin pyrophosphate => Dihydropteroate + Diphosphate | cytosol | 2.5.1.15 | 873513.3.peg.264 | -
dihydropteroate synthase | 2-Amino-4-hydroxy-6-hydroxymethyl-7,8-dihydropteridine diphosphate + 4-Aminobenzoate => Dihydropteroate + Diphosphate | cytosol | 2.5.1.15 | g.3531.peg.1362 | -
alkaline phosphatase (Dihydroneopterin) | 7,8-dihydroneopterin 3-triphosphate(4-) + 3 Water => Dihydroneopterin + 2 proton + 3 hydrogenphosphate | cytosol | 3.1.3.1 | g.3531.peg.586 | -
dihydroneopterin aldolase | Dihydroneopterin => 2-Amino-4-hydroxy-6-hydroxymethyl-7,8-dihydropteridine + glycolaldehyde | cytosol | - | g.3531.peg.2092 | -
2-amino-4-hydroxy-6-hydroxymethyldihydropteridine diphosphokinase | 2-Amino-4-hydroxy-6-hydroxymethyl-7,8-dihydropteridine + ATP => 2-Amino-4-hydroxy-6-hydroxymethyl-7,8-dihydropteridine diphosphate + AMP + proton | cytosol | - | g.3531.peg.2584 | -
dihydroneopterin aldolase | Dihydroneopterin => 6-hydroxymethyl dihydropterin + glycolaldehyde | cytosol | - | 873513.3.peg.488 | -
6-hydroxymethyl-dihydropterin pyrophosphokinase | 6-hydroxymethyl dihydropterin + ATP => 6-hydroxymethyl-dihydropterin pyrophosphate + AMP + proton | cytosol | 2.7.6.3 | 873513.3.peg.504 | -
Meso-diaminopimelate D-dehydrogenase | meso-2,6-Diaminoheptanedioate + Water + Nicotinamide adenine dinucleotide phosphate <=> proton + L-2-Amino-6-oxopimelate + Nicotinamide adenine dinucleotide phosphate - reduced + Ammonium | cytosol | - | g.3531.peg.2293 | -
5-Formethyltetrahydrofolate Cyclo-Ligase | 5-formyltetrahydrofolate(2-) + ATP => ADP + 5,10-Methenyltetrahydrofolate + hydrogenphosphate | cytosol | 6.3.3.2 | g.3531.peg.817 | -
GTP 7, 8-8, 9-Dihydrolase | GTP + Water => Formamidopyrimidine nucleoside triphosphate | cytosol | 3.5.4.16 | g.3531.peg.2519 | -
Formamidopyrimidine Nucleoside Triphosphate 7, 8-8, 9-Dihydrolase | Formamidopyrimidine nucleoside triphosphate + Water => 2,5-Diaminopyrimidine nucleoside triphosphate + Formate + proton | cytosol | 3.5.4.16 | g.3531.peg.2519 | -
GTP 7, 8-8, 9-Dihydrolase | 2,5-Diaminopyrimidine nucleoside triphosphate => 2,5-Diamino-6-(5-triphosphoryl-3,4-trihydroxy-2-oxopentyl)- amino-4-oxopyrimidine | cytosol | 3.5.4.16 | g.3531.peg.2519 | -
2-Amino-4-Hydroxy-6- (Erythro-1, 2, 3-Trihydroxypropyl) Dihydropteridine Triphosphate 7, 8-8, 9-Dihydrolase | 7,8-dihydroneopterin 3-triphosphate(4-) + Water => 2,5-Diamino-6-(5-triphosphoryl-3,4-trihydroxy-2-oxopentyl)- amino-4-oxopyrimidine | cytosol | 3.5.4.16 | g.3531.peg.2519 | -

Subsystem: Folate metabolism